Reactions with no subsystem in Komagataella phaffii GS115 (part 87 of 115)
Subsystem of modelPP_galactosidase (edkerk/pcSecYeastSpecies), a genome-scale metabolic model of Komagataella phaffii GS115. It holds 18090 reactions and 849 genes.

15722. r_PAS_chr2-2_0462_peptide_translation
   1898 H2O + 949 ATP + 949 GTP + 17 L-Tyrosyl-tRNA(Tyr) + 33 L-Alanyl-tRNA(Ala) + 26 L-Arginyl-tRNA(Arg) + 15 L-Asparaginyl-tRNA(Asn) + 12 L-Cysteinyl-tRNA(Cys) + 15 L-Glutaminyl-tRNA(Gln) + 53 Glycyl-tRNA(Gly) + 12 L-Histidyl-tRNA(His) + 29 L-Isoleucyl-tRNA(Ile) + 36 L-Leucyl-tRNA(Leu) + 35 L-Lysine-tRNA (Lys) + 11 L-Methionyl-tRNA (Met) + 18 L-Phenylalanyl-tRNA(Phe) + 23 L-Prolyl-tRNA(Pro) + 27 L-Seryl-tRNA(Ser) + 21 L-Threonyl-tRNA(Thr) + 6 L-Tryptophanyl-tRNA(Trp) + 30 L-Valyl-tRNA(Val) + 20 L-Aspartyl-tRNA(Asp) + 35 L-Glutamyl-tRNA(Glu) => 1898 H+ + 1898 Phosphate + 949 ADP + 949 GDP + 17 tRNA(Tyr) + 33 tRNA(Ala) + 26 tRNA(Arg) + 15 tRNA(Asn) + 12 tRNA(Cys) + 15 tRNA(Gln) + 53 tRNA(Gly) + 12 tRNA(His) + 29 tRNA(Ile) + 36 tRNA(Leu) + 35 tRNA(Lys) + 11 tRNA(Met) + 18 tRNA(Phe) + 23 tRNA(Pro) + 27 tRNA(Ser) + 21 tRNA(Thr) + 6 tRNA(Trp) + 30 tRNA(Val) + 20 tRNA(Asp) + 35 tRNA (Glu) + PAS_chr2-2_0462_peptide  (cytoplasm)

15723. r_PAS_chr2-2_0480_peptide_translation
   1282 H2O + 641 ATP + 641 GTP + 10 L-Tyrosyl-tRNA(Tyr) + 34 L-Alanyl-tRNA(Ala) + 12 L-Arginyl-tRNA(Arg) + 9 L-Asparaginyl-tRNA(Asn) + 4 L-Cysteinyl-tRNA(Cys) + 8 L-Glutaminyl-tRNA(Gln) + 28 Glycyl-tRNA(Gly) + 4 L-Histidyl-tRNA(His) + 21 L-Isoleucyl-tRNA(Ile) + 28 L-Leucyl-tRNA(Leu) + 21 L-Lysine-tRNA (Lys) + 8 L-Methionyl-tRNA (Met) + 11 L-Phenylalanyl-tRNA(Phe) + 13 L-Prolyl-tRNA(Pro) + 20 L-Seryl-tRNA(Ser) + 26 L-Threonyl-tRNA(Thr) + 2 L-Tryptophanyl-tRNA(Trp) + 20 L-Valyl-tRNA(Val) + 16 L-Aspartyl-tRNA(Asp) + 25 L-Glutamyl-tRNA(Glu) => 1282 H+ + 1282 Phosphate + 641 ADP + 641 GDP + 10 tRNA(Tyr) + 34 tRNA(Ala) + 12 tRNA(Arg) + 9 tRNA(Asn) + 4 tRNA(Cys) + 8 tRNA(Gln) + 28 tRNA(Gly) + 4 tRNA(His) + 21 tRNA(Ile) + 28 tRNA(Leu) + 21 tRNA(Lys) + 8 tRNA(Met) + 11 tRNA(Phe) + 13 tRNA(Pro) + 20 tRNA(Ser) + 26 tRNA(Thr) + 2 tRNA(Trp) + 20 tRNA(Val) + 16 tRNA(Asp) + 25 tRNA (Glu) + PAS_chr2-2_0480_peptide  (cytoplasm)

15724. r_PAS_chr2-2_0481_peptide_translation
   1434 H2O + 717 ATP + 717 GTP + 19 L-Tyrosyl-tRNA(Tyr) + 28 L-Alanyl-tRNA(Ala) + 11 L-Arginyl-tRNA(Arg) + 19 L-Asparaginyl-tRNA(Asn) + L-Cysteinyl-tRNA(Cys) + 12 L-Glutaminyl-tRNA(Gln) + 34 Glycyl-tRNA(Gly) + 4 L-Histidyl-tRNA(His) + 19 L-Isoleucyl-tRNA(Ile) + 34 L-Leucyl-tRNA(Leu) + 13 L-Lysine-tRNA (Lys) + 9 L-Methionyl-tRNA (Met) + 12 L-Phenylalanyl-tRNA(Phe) + 14 L-Prolyl-tRNA(Pro) + 37 L-Seryl-tRNA(Ser) + 26 L-Threonyl-tRNA(Thr) + 29 L-Valyl-tRNA(Val) + 16 L-Aspartyl-tRNA(Asp) + 21 L-Glutamyl-tRNA(Glu) => 1434 H+ + 1434 Phosphate + 717 ADP + 717 GDP + 19 tRNA(Tyr) + 28 tRNA(Ala) + 11 tRNA(Arg) + 19 tRNA(Asn) + tRNA(Cys) + 12 tRNA(Gln) + 34 tRNA(Gly) + 4 tRNA(His) + 19 tRNA(Ile) + 34 tRNA(Leu) + 13 tRNA(Lys) + 9 tRNA(Met) + 12 tRNA(Phe) + 14 tRNA(Pro) + 37 tRNA(Ser) + 26 tRNA(Thr) + 29 tRNA(Val) + 16 tRNA(Asp) + 21 tRNA (Glu) + PAS_chr2-2_0481_peptide  (cytoplasm)

15725. r_PAS_chr2-2_0492_peptide_translation
   1574 H2O + 787 ATP + 787 GTP + 11 L-Tyrosyl-tRNA(Tyr) + 27 L-Alanyl-tRNA(Ala) + 16 L-Arginyl-tRNA(Arg) + 16 L-Asparaginyl-tRNA(Asn) + 5 L-Cysteinyl-tRNA(Cys) + 16 L-Glutaminyl-tRNA(Gln) + 32 Glycyl-tRNA(Gly) + 14 L-Histidyl-tRNA(His) + 26 L-Isoleucyl-tRNA(Ile) + 35 L-Leucyl-tRNA(Leu) + 29 L-Lysine-tRNA (Lys) + 7 L-Methionyl-tRNA (Met) + 19 L-Phenylalanyl-tRNA(Phe) + 20 L-Prolyl-tRNA(Pro) + 31 L-Seryl-tRNA(Ser) + 23 L-Threonyl-tRNA(Thr) + 2 L-Tryptophanyl-tRNA(Trp) + 19 L-Valyl-tRNA(Val) + 15 L-Aspartyl-tRNA(Asp) + 30 L-Glutamyl-tRNA(Glu) => 1574 H+ + 1574 Phosphate + 787 ADP + 787 GDP + 11 tRNA(Tyr) + 27 tRNA(Ala) + 16 tRNA(Arg) + 16 tRNA(Asn) + 5 tRNA(Cys) + 16 tRNA(Gln) + 32 tRNA(Gly) + 14 tRNA(His) + 26 tRNA(Ile) + 35 tRNA(Leu) + 29 tRNA(Lys) + 7 tRNA(Met) + 19 tRNA(Phe) + 20 tRNA(Pro) + 31 tRNA(Ser) + 23 tRNA(Thr) + 2 tRNA(Trp) + 19 tRNA(Val) + 15 tRNA(Asp) + 30 tRNA (Glu) + PAS_chr2-2_0492_peptide  (cytoplasm)

15726. r_PAS_chr2-2_0494_peptide_translation
   4086 H2O + 2043 ATP + 2043 GTP + 40 L-Tyrosyl-tRNA(Tyr) + 49 L-Alanyl-tRNA(Ala) + 76 L-Arginyl-tRNA(Arg) + 62 L-Asparaginyl-tRNA(Asn) + 10 L-Cysteinyl-tRNA(Cys) + 36 L-Glutaminyl-tRNA(Gln) + 41 Glycyl-tRNA(Gly) + 25 L-Histidyl-tRNA(His) + 68 L-Isoleucyl-tRNA(Ile) + 77 L-Leucyl-tRNA(Leu) + 90 L-Lysine-tRNA (Lys) + 17 L-Methionyl-tRNA (Met) + 32 L-Phenylalanyl-tRNA(Phe) + 56 L-Prolyl-tRNA(Pro) + 90 L-Seryl-tRNA(Ser) + 50 L-Threonyl-tRNA(Thr) + 7 L-Tryptophanyl-tRNA(Trp) + 47 L-Valyl-tRNA(Val) + 63 L-Aspartyl-tRNA(Asp) + 85 L-Glutamyl-tRNA(Glu) => 4086 H+ + 4086 Phosphate + 2043 ADP + 2043 GDP + 40 tRNA(Tyr) + 49 tRNA(Ala) + 76 tRNA(Arg) + 62 tRNA(Asn) + 10 tRNA(Cys) + 36 tRNA(Gln) + 41 tRNA(Gly) + 25 tRNA(His) + 68 tRNA(Ile) + 77 tRNA(Leu) + 90 tRNA(Lys) + 17 tRNA(Met) + 32 tRNA(Phe) + 56 tRNA(Pro) + 90 tRNA(Ser) + 50 tRNA(Thr) + 7 tRNA(Trp) + 47 tRNA(Val) + 63 tRNA(Asp) + 85 tRNA (Glu) + PAS_chr2-2_0494_peptide  (cytoplasm)

15727. r_PAS_chr2-2_0496_peptide_translation
   2350 H2O + 1175 ATP + 1175 GTP + 22 L-Tyrosyl-tRNA(Tyr) + 50 L-Alanyl-tRNA(Ala) + 21 L-Arginyl-tRNA(Arg) + 33 L-Asparaginyl-tRNA(Asn) + 2 L-Cysteinyl-tRNA(Cys) + 23 L-Glutaminyl-tRNA(Gln) + 37 Glycyl-tRNA(Gly) + 10 L-Histidyl-tRNA(His) + 37 L-Isoleucyl-tRNA(Ile) + 46 L-Leucyl-tRNA(Leu) + 37 L-Lysine-tRNA (Lys) + 9 L-Methionyl-tRNA (Met) + 36 L-Phenylalanyl-tRNA(Phe) + 31 L-Prolyl-tRNA(Pro) + 54 L-Seryl-tRNA(Ser) + 29 L-Threonyl-tRNA(Thr) + 6 L-Tryptophanyl-tRNA(Trp) + 43 L-Valyl-tRNA(Val) + 26 L-Aspartyl-tRNA(Asp) + 35 L-Glutamyl-tRNA(Glu) => 2350 H+ + 2350 Phosphate + 1175 ADP + 1175 GDP + 22 tRNA(Tyr) + 50 tRNA(Ala) + 21 tRNA(Arg) + 33 tRNA(Asn) + 2 tRNA(Cys) + 23 tRNA(Gln) + 37 tRNA(Gly) + 10 tRNA(His) + 37 tRNA(Ile) + 46 tRNA(Leu) + 37 tRNA(Lys) + 9 tRNA(Met) + 36 tRNA(Phe) + 31 tRNA(Pro) + 54 tRNA(Ser) + 29 tRNA(Thr) + 6 tRNA(Trp) + 43 tRNA(Val) + 26 tRNA(Asp) + 35 tRNA (Glu) + PAS_chr2-2_0496_peptide  (cytoplasm)

15728. r_PAS_chr3_0006_peptide_translation
   1422 H2O + 711 ATP + 711 GTP + 13 L-Tyrosyl-tRNA(Tyr) + 28 L-Alanyl-tRNA(Ala) + 22 L-Arginyl-tRNA(Arg) + 14 L-Asparaginyl-tRNA(Asn) + 10 L-Cysteinyl-tRNA(Cys) + 5 L-Glutaminyl-tRNA(Gln) + 37 Glycyl-tRNA(Gly) + 7 L-Histidyl-tRNA(His) + 20 L-Isoleucyl-tRNA(Ile) + 38 L-Leucyl-tRNA(Leu) + 20 L-Lysine-tRNA (Lys) + 6 L-Methionyl-tRNA (Met) + 6 L-Phenylalanyl-tRNA(Phe) + 15 L-Prolyl-tRNA(Pro) + 25 L-Seryl-tRNA(Ser) + 17 L-Threonyl-tRNA(Thr) + 3 L-Tryptophanyl-tRNA(Trp) + 29 L-Valyl-tRNA(Val) + 25 L-Aspartyl-tRNA(Asp) + 15 L-Glutamyl-tRNA(Glu) => 1422 H+ + 1422 Phosphate + 711 ADP + 711 GDP + 13 tRNA(Tyr) + 28 tRNA(Ala) + 22 tRNA(Arg) + 14 tRNA(Asn) + 10 tRNA(Cys) + 5 tRNA(Gln) + 37 tRNA(Gly) + 7 tRNA(His) + 20 tRNA(Ile) + 38 tRNA(Leu) + 20 tRNA(Lys) + 6 tRNA(Met) + 6 tRNA(Phe) + 15 tRNA(Pro) + 25 tRNA(Ser) + 17 tRNA(Thr) + 3 tRNA(Trp) + 29 tRNA(Val) + 25 tRNA(Asp) + 15 tRNA (Glu) + PAS_chr3_0006_peptide  (cytoplasm)

15729. r_PAS_chr3_0014_peptide_translation
   1418 H2O + 709 ATP + 709 GTP + 10 L-Tyrosyl-tRNA(Tyr) + 25 L-Alanyl-tRNA(Ala) + 13 L-Arginyl-tRNA(Arg) + 18 L-Asparaginyl-tRNA(Asn) + 2 L-Cysteinyl-tRNA(Cys) + 9 L-Glutaminyl-tRNA(Gln) + 22 Glycyl-tRNA(Gly) + 6 L-Histidyl-tRNA(His) + 20 L-Isoleucyl-tRNA(Ile) + 46 L-Leucyl-tRNA(Leu) + 21 L-Lysine-tRNA (Lys) + 4 L-Methionyl-tRNA (Met) + 13 L-Phenylalanyl-tRNA(Phe) + 16 L-Prolyl-tRNA(Pro) + 26 L-Seryl-tRNA(Ser) + 24 L-Threonyl-tRNA(Thr) + 5 L-Tryptophanyl-tRNA(Trp) + 29 L-Valyl-tRNA(Val) + 24 L-Aspartyl-tRNA(Asp) + 21 L-Glutamyl-tRNA(Glu) => 1418 H+ + 1418 Phosphate + 709 ADP + 709 GDP + 10 tRNA(Tyr) + 25 tRNA(Ala) + 13 tRNA(Arg) + 18 tRNA(Asn) + 2 tRNA(Cys) + 9 tRNA(Gln) + 22 tRNA(Gly) + 6 tRNA(His) + 20 tRNA(Ile) + 46 tRNA(Leu) + 21 tRNA(Lys) + 4 tRNA(Met) + 13 tRNA(Phe) + 16 tRNA(Pro) + 26 tRNA(Ser) + 24 tRNA(Thr) + 5 tRNA(Trp) + 29 tRNA(Val) + 24 tRNA(Asp) + 21 tRNA (Glu) + PAS_chr3_0014_peptide  (cytoplasm)

15730. r_PAS_chr3_0018_peptide_translation
   2282 H2O + 1141 ATP + 1141 GTP + 29 L-Tyrosyl-tRNA(Tyr) + 51 L-Alanyl-tRNA(Ala) + 22 L-Arginyl-tRNA(Arg) + 25 L-Asparaginyl-tRNA(Asn) + 6 L-Cysteinyl-tRNA(Cys) + 15 L-Glutaminyl-tRNA(Gln) + 44 Glycyl-tRNA(Gly) + 6 L-Histidyl-tRNA(His) + 54 L-Isoleucyl-tRNA(Ile) + 55 L-Leucyl-tRNA(Leu) + 23 L-Lysine-tRNA (Lys) + 10 L-Methionyl-tRNA (Met) + 37 L-Phenylalanyl-tRNA(Phe) + 26 L-Prolyl-tRNA(Pro) + 39 L-Seryl-tRNA(Ser) + 30 L-Threonyl-tRNA(Thr) + 12 L-Tryptophanyl-tRNA(Trp) + 47 L-Valyl-tRNA(Val) + 11 L-Aspartyl-tRNA(Asp) + 28 L-Glutamyl-tRNA(Glu) => 2282 H+ + 2282 Phosphate + 1141 ADP + 1141 GDP + 29 tRNA(Tyr) + 51 tRNA(Ala) + 22 tRNA(Arg) + 25 tRNA(Asn) + 6 tRNA(Cys) + 15 tRNA(Gln) + 44 tRNA(Gly) + 6 tRNA(His) + 54 tRNA(Ile) + 55 tRNA(Leu) + 23 tRNA(Lys) + 10 tRNA(Met) + 37 tRNA(Phe) + 26 tRNA(Pro) + 39 tRNA(Ser) + 30 tRNA(Thr) + 12 tRNA(Trp) + 47 tRNA(Val) + 11 tRNA(Asp) + 28 tRNA (Glu) + PAS_chr3_0018_peptide  (cytoplasm)

15731. r_PAS_chr3_0022_peptide_translation
   2410 H2O + 1205 ATP + 1205 GTP + 30 L-Tyrosyl-tRNA(Tyr) + 47 L-Alanyl-tRNA(Ala) + 24 L-Arginyl-tRNA(Arg) + 25 L-Asparaginyl-tRNA(Asn) + 9 L-Cysteinyl-tRNA(Cys) + 11 L-Glutaminyl-tRNA(Gln) + 49 Glycyl-tRNA(Gly) + 5 L-Histidyl-tRNA(His) + 44 L-Isoleucyl-tRNA(Ile) + 53 L-Leucyl-tRNA(Leu) + 20 L-Lysine-tRNA (Lys) + 7 L-Methionyl-tRNA (Met) + 47 L-Phenylalanyl-tRNA(Phe) + 25 L-Prolyl-tRNA(Pro) + 63 L-Seryl-tRNA(Ser) + 33 L-Threonyl-tRNA(Thr) + 21 L-Tryptophanyl-tRNA(Trp) + 50 L-Valyl-tRNA(Val) + 17 L-Aspartyl-tRNA(Asp) + 22 L-Glutamyl-tRNA(Glu) => 2410 H+ + 2410 Phosphate + 1205 ADP + 1205 GDP + 30 tRNA(Tyr) + 47 tRNA(Ala) + 24 tRNA(Arg) + 25 tRNA(Asn) + 9 tRNA(Cys) + 11 tRNA(Gln) + 49 tRNA(Gly) + 5 tRNA(His) + 44 tRNA(Ile) + 53 tRNA(Leu) + 20 tRNA(Lys) + 7 tRNA(Met) + 47 tRNA(Phe) + 25 tRNA(Pro) + 63 tRNA(Ser) + 33 tRNA(Thr) + 21 tRNA(Trp) + 50 tRNA(Val) + 17 tRNA(Asp) + 22 tRNA (Glu) + PAS_chr3_0022_peptide  (cytoplasm)

15732. r_PAS_chr3_0024_peptide_translation
   2738 H2O + 1369 ATP + 1369 GTP + 34 L-Tyrosyl-tRNA(Tyr) + 51 L-Alanyl-tRNA(Ala) + 19 L-Arginyl-tRNA(Arg) + 20 L-Asparaginyl-tRNA(Asn) + 12 L-Cysteinyl-tRNA(Cys) + 13 L-Glutaminyl-tRNA(Gln) + 60 Glycyl-tRNA(Gly) + 10 L-Histidyl-tRNA(His) + 56 L-Isoleucyl-tRNA(Ile) + 73 L-Leucyl-tRNA(Leu) + 27 L-Lysine-tRNA (Lys) + 22 L-Methionyl-tRNA (Met) + 42 L-Phenylalanyl-tRNA(Phe) + 21 L-Prolyl-tRNA(Pro) + 58 L-Seryl-tRNA(Ser) + 46 L-Threonyl-tRNA(Thr) + 15 L-Tryptophanyl-tRNA(Trp) + 55 L-Valyl-tRNA(Val) + 19 L-Aspartyl-tRNA(Asp) + 31 L-Glutamyl-tRNA(Glu) => 2738 H+ + 2738 Phosphate + 1369 ADP + 1369 GDP + 34 tRNA(Tyr) + 51 tRNA(Ala) + 19 tRNA(Arg) + 20 tRNA(Asn) + 12 tRNA(Cys) + 13 tRNA(Gln) + 60 tRNA(Gly) + 10 tRNA(His) + 56 tRNA(Ile) + 73 tRNA(Leu) + 27 tRNA(Lys) + 22 tRNA(Met) + 42 tRNA(Phe) + 21 tRNA(Pro) + 58 tRNA(Ser) + 46 tRNA(Thr) + 15 tRNA(Trp) + 55 tRNA(Val) + 19 tRNA(Asp) + 31 tRNA (Glu) + PAS_chr3_0024_peptide  (cytoplasm)

15733. r_PAS_chr3_0036_peptide_translation
   1122 H2O + 561 ATP + 561 GTP + 9 L-Tyrosyl-tRNA(Tyr) + 27 L-Alanyl-tRNA(Ala) + 11 L-Arginyl-tRNA(Arg) + 7 L-Asparaginyl-tRNA(Asn) + 4 L-Cysteinyl-tRNA(Cys) + 10 L-Glutaminyl-tRNA(Gln) + 28 Glycyl-tRNA(Gly) + 3 L-Histidyl-tRNA(His) + 15 L-Isoleucyl-tRNA(Ile) + 31 L-Leucyl-tRNA(Leu) + 17 L-Lysine-tRNA (Lys) + 7 L-Methionyl-tRNA (Met) + 16 L-Phenylalanyl-tRNA(Phe) + 9 L-Prolyl-tRNA(Pro) + 24 L-Seryl-tRNA(Ser) + 19 L-Threonyl-tRNA(Thr) + 5 L-Tryptophanyl-tRNA(Trp) + 18 L-Valyl-tRNA(Val) + 4 L-Aspartyl-tRNA(Asp) + 16 L-Glutamyl-tRNA(Glu) => 1122 H+ + 1122 Phosphate + 561 ADP + 561 GDP + 9 tRNA(Tyr) + 27 tRNA(Ala) + 11 tRNA(Arg) + 7 tRNA(Asn) + 4 tRNA(Cys) + 10 tRNA(Gln) + 28 tRNA(Gly) + 3 tRNA(His) + 15 tRNA(Ile) + 31 tRNA(Leu) + 17 tRNA(Lys) + 7 tRNA(Met) + 16 tRNA(Phe) + 9 tRNA(Pro) + 24 tRNA(Ser) + 19 tRNA(Thr) + 5 tRNA(Trp) + 18 tRNA(Val) + 4 tRNA(Asp) + 16 tRNA (Glu) + PAS_chr3_0036_peptide  (cytoplasm)

15734. r_PAS_chr3_0037_peptide_translation
   1866 H2O + 933 ATP + 933 GTP + 17 L-Tyrosyl-tRNA(Tyr) + 34 L-Alanyl-tRNA(Ala) + 28 L-Arginyl-tRNA(Arg) + 20 L-Asparaginyl-tRNA(Asn) + 7 L-Cysteinyl-tRNA(Cys) + 14 L-Glutaminyl-tRNA(Gln) + 37 Glycyl-tRNA(Gly) + 11 L-Histidyl-tRNA(His) + 31 L-Isoleucyl-tRNA(Ile) + 41 L-Leucyl-tRNA(Leu) + 26 L-Lysine-tRNA (Lys) + 13 L-Methionyl-tRNA (Met) + 14 L-Phenylalanyl-tRNA(Phe) + 19 L-Prolyl-tRNA(Pro) + 44 L-Seryl-tRNA(Ser) + 26 L-Threonyl-tRNA(Thr) + 3 L-Tryptophanyl-tRNA(Trp) + 28 L-Valyl-tRNA(Val) + 24 L-Aspartyl-tRNA(Asp) + 29 L-Glutamyl-tRNA(Glu) => 1866 H+ + 1866 Phosphate + 933 ADP + 933 GDP + 17 tRNA(Tyr) + 34 tRNA(Ala) + 28 tRNA(Arg) + 20 tRNA(Asn) + 7 tRNA(Cys) + 14 tRNA(Gln) + 37 tRNA(Gly) + 11 tRNA(His) + 31 tRNA(Ile) + 41 tRNA(Leu) + 26 tRNA(Lys) + 13 tRNA(Met) + 14 tRNA(Phe) + 19 tRNA(Pro) + 44 tRNA(Ser) + 26 tRNA(Thr) + 3 tRNA(Trp) + 28 tRNA(Val) + 24 tRNA(Asp) + 29 tRNA (Glu) + PAS_chr3_0037_peptide  (cytoplasm)

15735. r_PAS_chr3_0039_peptide_translation
   1506 H2O + 753 ATP + 753 GTP + 4 L-Tyrosyl-tRNA(Tyr) + 34 L-Alanyl-tRNA(Ala) + 12 L-Arginyl-tRNA(Arg) + 16 L-Asparaginyl-tRNA(Asn) + 2 L-Cysteinyl-tRNA(Cys) + 8 L-Glutaminyl-tRNA(Gln) + 32 Glycyl-tRNA(Gly) + 3 L-Histidyl-tRNA(His) + 23 L-Isoleucyl-tRNA(Ile) + 47 L-Leucyl-tRNA(Leu) + 23 L-Lysine-tRNA (Lys) + 9 L-Methionyl-tRNA (Met) + 9 L-Phenylalanyl-tRNA(Phe) + 23 L-Prolyl-tRNA(Pro) + 32 L-Seryl-tRNA(Ser) + 20 L-Threonyl-tRNA(Thr) + 4 L-Tryptophanyl-tRNA(Trp) + 27 L-Valyl-tRNA(Val) + 24 L-Aspartyl-tRNA(Asp) + 24 L-Glutamyl-tRNA(Glu) => 1506 H+ + 1506 Phosphate + 753 ADP + 753 GDP + 4 tRNA(Tyr) + 34 tRNA(Ala) + 12 tRNA(Arg) + 16 tRNA(Asn) + 2 tRNA(Cys) + 8 tRNA(Gln) + 32 tRNA(Gly) + 3 tRNA(His) + 23 tRNA(Ile) + 47 tRNA(Leu) + 23 tRNA(Lys) + 9 tRNA(Met) + 9 tRNA(Phe) + 23 tRNA(Pro) + 32 tRNA(Ser) + 20 tRNA(Thr) + 4 tRNA(Trp) + 27 tRNA(Val) + 24 tRNA(Asp) + 24 tRNA (Glu) + PAS_chr3_0039_peptide  (cytoplasm)

15736. r_PAS_chr3_0040_peptide_translation
   1182 H2O + 591 ATP + 591 GTP + 10 L-Tyrosyl-tRNA(Tyr) + 19 L-Alanyl-tRNA(Ala) + 11 L-Arginyl-tRNA(Arg) + 10 L-Asparaginyl-tRNA(Asn) + 2 L-Cysteinyl-tRNA(Cys) + 11 L-Glutaminyl-tRNA(Gln) + 28 Glycyl-tRNA(Gly) + L-Histidyl-tRNA(His) + 15 L-Isoleucyl-tRNA(Ile) + 31 L-Leucyl-tRNA(Leu) + 21 L-Lysine-tRNA (Lys) + 7 L-Methionyl-tRNA (Met) + 16 L-Phenylalanyl-tRNA(Phe) + 14 L-Prolyl-tRNA(Pro) + 20 L-Seryl-tRNA(Ser) + 21 L-Threonyl-tRNA(Thr) + 5 L-Tryptophanyl-tRNA(Trp) + 32 L-Valyl-tRNA(Val) + 9 L-Aspartyl-tRNA(Asp) + 12 L-Glutamyl-tRNA(Glu) => 1182 H+ + 1182 Phosphate + 591 ADP + 591 GDP + 10 tRNA(Tyr) + 19 tRNA(Ala) + 11 tRNA(Arg) + 10 tRNA(Asn) + 2 tRNA(Cys) + 11 tRNA(Gln) + 28 tRNA(Gly) + tRNA(His) + 15 tRNA(Ile) + 31 tRNA(Leu) + 21 tRNA(Lys) + 7 tRNA(Met) + 16 tRNA(Phe) + 14 tRNA(Pro) + 20 tRNA(Ser) + 21 tRNA(Thr) + 5 tRNA(Trp) + 32 tRNA(Val) + 9 tRNA(Asp) + 12 tRNA (Glu) + PAS_chr3_0040_peptide  (cytoplasm)

15737. r_PAS_chr3_0052_peptide_translation
   1286 H2O + 643 ATP + 643 GTP + 15 L-Tyrosyl-tRNA(Tyr) + 10 L-Alanyl-tRNA(Ala) + 7 L-Arginyl-tRNA(Arg) + 30 L-Asparaginyl-tRNA(Asn) + 4 L-Cysteinyl-tRNA(Cys) + 10 L-Glutaminyl-tRNA(Gln) + 18 Glycyl-tRNA(Gly) + 8 L-Histidyl-tRNA(His) + 23 L-Isoleucyl-tRNA(Ile) + 36 L-Leucyl-tRNA(Leu) + 18 L-Lysine-tRNA (Lys) + 7 L-Methionyl-tRNA (Met) + 20 L-Phenylalanyl-tRNA(Phe) + 15 L-Prolyl-tRNA(Pro) + 15 L-Seryl-tRNA(Ser) + 22 L-Threonyl-tRNA(Thr) + L-Tryptophanyl-tRNA(Trp) + 24 L-Valyl-tRNA(Val) + 25 L-Aspartyl-tRNA(Asp) + 13 L-Glutamyl-tRNA(Glu) => 1286 H+ + 1286 Phosphate + 643 ADP + 643 GDP + 15 tRNA(Tyr) + 10 tRNA(Ala) + 7 tRNA(Arg) + 30 tRNA(Asn) + 4 tRNA(Cys) + 10 tRNA(Gln) + 18 tRNA(Gly) + 8 tRNA(His) + 23 tRNA(Ile) + 36 tRNA(Leu) + 18 tRNA(Lys) + 7 tRNA(Met) + 20 tRNA(Phe) + 15 tRNA(Pro) + 15 tRNA(Ser) + 22 tRNA(Thr) + tRNA(Trp) + 24 tRNA(Val) + 25 tRNA(Asp) + 13 tRNA (Glu) + PAS_chr3_0052_peptide  (cytoplasm)

15738. r_PAS_chr3_0053_peptide_translation
   1262 H2O + 631 ATP + 631 GTP + 17 L-Tyrosyl-tRNA(Tyr) + 28 L-Alanyl-tRNA(Ala) + 11 L-Arginyl-tRNA(Arg) + 7 L-Asparaginyl-tRNA(Asn) + 4 L-Cysteinyl-tRNA(Cys) + 9 L-Glutaminyl-tRNA(Gln) + 13 Glycyl-tRNA(Gly) + 19 L-Histidyl-tRNA(His) + 17 L-Isoleucyl-tRNA(Ile) + 32 L-Leucyl-tRNA(Leu) + 20 L-Lysine-tRNA (Lys) + 7 L-Methionyl-tRNA (Met) + 29 L-Phenylalanyl-tRNA(Phe) + 16 L-Prolyl-tRNA(Pro) + 14 L-Seryl-tRNA(Ser) + 19 L-Threonyl-tRNA(Thr) + 14 L-Tryptophanyl-tRNA(Trp) + 12 L-Valyl-tRNA(Val) + 11 L-Aspartyl-tRNA(Asp) + 16 L-Glutamyl-tRNA(Glu) => 1262 H+ + 1262 Phosphate + 631 ADP + 631 GDP + 17 tRNA(Tyr) + 28 tRNA(Ala) + 11 tRNA(Arg) + 7 tRNA(Asn) + 4 tRNA(Cys) + 9 tRNA(Gln) + 13 tRNA(Gly) + 19 tRNA(His) + 17 tRNA(Ile) + 32 tRNA(Leu) + 20 tRNA(Lys) + 7 tRNA(Met) + 29 tRNA(Phe) + 16 tRNA(Pro) + 14 tRNA(Ser) + 19 tRNA(Thr) + 14 tRNA(Trp) + 12 tRNA(Val) + 11 tRNA(Asp) + 16 tRNA (Glu) + PAS_chr3_0053_peptide  (cytoplasm)

15739. r_PAS_chr3_0058_peptide_translation
   1738 H2O + 869 ATP + 869 GTP + 13 L-Tyrosyl-tRNA(Tyr) + 26 L-Alanyl-tRNA(Ala) + 18 L-Arginyl-tRNA(Arg) + 18 L-Asparaginyl-tRNA(Asn) + 3 L-Cysteinyl-tRNA(Cys) + 17 L-Glutaminyl-tRNA(Gln) + 33 Glycyl-tRNA(Gly) + 10 L-Histidyl-tRNA(His) + 31 L-Isoleucyl-tRNA(Ile) + 39 L-Leucyl-tRNA(Leu) + 38 L-Lysine-tRNA (Lys) + 6 L-Methionyl-tRNA (Met) + 18 L-Phenylalanyl-tRNA(Phe) + 19 L-Prolyl-tRNA(Pro) + 27 L-Seryl-tRNA(Ser) + 22 L-Threonyl-tRNA(Thr) + 6 L-Tryptophanyl-tRNA(Trp) + 36 L-Valyl-tRNA(Val) + 26 L-Aspartyl-tRNA(Asp) + 28 L-Glutamyl-tRNA(Glu) => 1738 H+ + 1738 Phosphate + 869 ADP + 869 GDP + 13 tRNA(Tyr) + 26 tRNA(Ala) + 18 tRNA(Arg) + 18 tRNA(Asn) + 3 tRNA(Cys) + 17 tRNA(Gln) + 33 tRNA(Gly) + 10 tRNA(His) + 31 tRNA(Ile) + 39 tRNA(Leu) + 38 tRNA(Lys) + 6 tRNA(Met) + 18 tRNA(Phe) + 19 tRNA(Pro) + 27 tRNA(Ser) + 22 tRNA(Thr) + 6 tRNA(Trp) + 36 tRNA(Val) + 26 tRNA(Asp) + 28 tRNA (Glu) + PAS_chr3_0058_peptide  (cytoplasm)

15740. r_PAS_chr3_0059_peptide_translation
   410 H2O + 205 ATP + 205 GTP + 7 L-Tyrosyl-tRNA(Tyr) + 9 L-Alanyl-tRNA(Ala) + 3 L-Arginyl-tRNA(Arg) + 4 L-Asparaginyl-tRNA(Asn) + 3 L-Glutaminyl-tRNA(Gln) + 8 Glycyl-tRNA(Gly) + 6 L-Histidyl-tRNA(His) + 6 L-Isoleucyl-tRNA(Ile) + 11 L-Leucyl-tRNA(Leu) + 12 L-Lysine-tRNA (Lys) + 2 L-Methionyl-tRNA (Met) + 5 L-Phenylalanyl-tRNA(Phe) + 7 L-Prolyl-tRNA(Pro) + 9 L-Seryl-tRNA(Ser) + L-Threonyl-tRNA(Thr) + 4 L-Valyl-tRNA(Val) + L-Aspartyl-tRNA(Asp) + 4 L-Glutamyl-tRNA(Glu) => 410 H+ + 410 Phosphate + 205 ADP + 205 GDP + 7 tRNA(Tyr) + 9 tRNA(Ala) + 3 tRNA(Arg) + 4 tRNA(Asn) + 3 tRNA(Gln) + 8 tRNA(Gly) + 6 tRNA(His) + 6 tRNA(Ile) + 11 tRNA(Leu) + 12 tRNA(Lys) + 2 tRNA(Met) + 5 tRNA(Phe) + 7 tRNA(Pro) + 9 tRNA(Ser) + tRNA(Thr) + 4 tRNA(Val) + tRNA(Asp) + 4 tRNA (Glu) + PAS_chr3_0059_peptide  (cytoplasm)

15741. r_PAS_chr3_0062_peptide_translation
   1286 H2O + 643 ATP + 643 GTP + 5 L-Tyrosyl-tRNA(Tyr) + 34 L-Alanyl-tRNA(Ala) + 19 L-Arginyl-tRNA(Arg) + 19 L-Asparaginyl-tRNA(Asn) + 6 L-Cysteinyl-tRNA(Cys) + 5 L-Glutaminyl-tRNA(Gln) + 16 Glycyl-tRNA(Gly) + 6 L-Histidyl-tRNA(His) + 34 L-Isoleucyl-tRNA(Ile) + 29 L-Leucyl-tRNA(Leu) + 18 L-Lysine-tRNA (Lys) + 9 L-Methionyl-tRNA (Met) + 8 L-Phenylalanyl-tRNA(Phe) + 10 L-Prolyl-tRNA(Pro) + 20 L-Seryl-tRNA(Ser) + 19 L-Threonyl-tRNA(Thr) + 24 L-Valyl-tRNA(Val) + 25 L-Aspartyl-tRNA(Asp) + 15 L-Glutamyl-tRNA(Glu) => 1286 H+ + 1286 Phosphate + 643 ADP + 643 GDP + 5 tRNA(Tyr) + 34 tRNA(Ala) + 19 tRNA(Arg) + 19 tRNA(Asn) + 6 tRNA(Cys) + 5 tRNA(Gln) + 16 tRNA(Gly) + 6 tRNA(His) + 34 tRNA(Ile) + 29 tRNA(Leu) + 18 tRNA(Lys) + 9 tRNA(Met) + 8 tRNA(Phe) + 10 tRNA(Pro) + 20 tRNA(Ser) + 19 tRNA(Thr) + 24 tRNA(Val) + 25 tRNA(Asp) + 15 tRNA (Glu) + PAS_chr3_0062_peptide  (cytoplasm)

15742. r_PAS_chr3_0069_peptide_translation
   2522 H2O + 1261 ATP + 1261 GTP + 30 L-Tyrosyl-tRNA(Tyr) + 41 L-Alanyl-tRNA(Ala) + 27 L-Arginyl-tRNA(Arg) + 42 L-Asparaginyl-tRNA(Asn) + 4 L-Cysteinyl-tRNA(Cys) + 32 L-Glutaminyl-tRNA(Gln) + 32 Glycyl-tRNA(Gly) + 15 L-Histidyl-tRNA(His) + 22 L-Isoleucyl-tRNA(Ile) + 60 L-Leucyl-tRNA(Leu) + 42 L-Lysine-tRNA (Lys) + 11 L-Methionyl-tRNA (Met) + 30 L-Phenylalanyl-tRNA(Phe) + 30 L-Prolyl-tRNA(Pro) + 56 L-Seryl-tRNA(Ser) + 35 L-Threonyl-tRNA(Thr) + 13 L-Tryptophanyl-tRNA(Trp) + 39 L-Valyl-tRNA(Val) + 32 L-Aspartyl-tRNA(Asp) + 37 L-Glutamyl-tRNA(Glu) => 2522 H+ + 2522 Phosphate + 1261 ADP + 1261 GDP + 30 tRNA(Tyr) + 41 tRNA(Ala) + 27 tRNA(Arg) + 42 tRNA(Asn) + 4 tRNA(Cys) + 32 tRNA(Gln) + 32 tRNA(Gly) + 15 tRNA(His) + 22 tRNA(Ile) + 60 tRNA(Leu) + 42 tRNA(Lys) + 11 tRNA(Met) + 30 tRNA(Phe) + 30 tRNA(Pro) + 56 tRNA(Ser) + 35 tRNA(Thr) + 13 tRNA(Trp) + 39 tRNA(Val) + 32 tRNA(Asp) + 37 tRNA (Glu) + PAS_chr3_0069_peptide  (cytoplasm)

15743. r_PAS_chr3_0072_peptide_translation
   1202 H2O + 601 ATP + 601 GTP + 13 L-Tyrosyl-tRNA(Tyr) + 18 L-Alanyl-tRNA(Ala) + 13 L-Arginyl-tRNA(Arg) + 13 L-Asparaginyl-tRNA(Asn) + 4 L-Cysteinyl-tRNA(Cys) + 8 L-Glutaminyl-tRNA(Gln) + 14 Glycyl-tRNA(Gly) + 6 L-Histidyl-tRNA(His) + 14 L-Isoleucyl-tRNA(Ile) + 41 L-Leucyl-tRNA(Leu) + 16 L-Lysine-tRNA (Lys) + 5 L-Methionyl-tRNA (Met) + 17 L-Phenylalanyl-tRNA(Phe) + 10 L-Prolyl-tRNA(Pro) + 33 L-Seryl-tRNA(Ser) + 18 L-Threonyl-tRNA(Thr) + 5 L-Tryptophanyl-tRNA(Trp) + 27 L-Valyl-tRNA(Val) + 13 L-Aspartyl-tRNA(Asp) + 12 L-Glutamyl-tRNA(Glu) => 1202 H+ + 1202 Phosphate + 601 ADP + 601 GDP + 13 tRNA(Tyr) + 18 tRNA(Ala) + 13 tRNA(Arg) + 13 tRNA(Asn) + 4 tRNA(Cys) + 8 tRNA(Gln) + 14 tRNA(Gly) + 6 tRNA(His) + 14 tRNA(Ile) + 41 tRNA(Leu) + 16 tRNA(Lys) + 5 tRNA(Met) + 17 tRNA(Phe) + 10 tRNA(Pro) + 33 tRNA(Ser) + 18 tRNA(Thr) + 5 tRNA(Trp) + 27 tRNA(Val) + 13 tRNA(Asp) + 12 tRNA (Glu) + PAS_chr3_0072_peptide  (cytoplasm)

15744. r_PAS_chr3_0073_peptide_translation
   2962 H2O + 1481 ATP + 1481 GTP + 23 L-Tyrosyl-tRNA(Tyr) + 48 L-Alanyl-tRNA(Ala) + 51 L-Arginyl-tRNA(Arg) + 26 L-Asparaginyl-tRNA(Asn) + 7 L-Cysteinyl-tRNA(Cys) + 24 L-Glutaminyl-tRNA(Gln) + 41 Glycyl-tRNA(Gly) + 13 L-Histidyl-tRNA(His) + 51 L-Isoleucyl-tRNA(Ile) + 67 L-Leucyl-tRNA(Leu) + 53 L-Lysine-tRNA (Lys) + 13 L-Methionyl-tRNA (Met) + 39 L-Phenylalanyl-tRNA(Phe) + 30 L-Prolyl-tRNA(Pro) + 74 L-Seryl-tRNA(Ser) + 37 L-Threonyl-tRNA(Thr) + 5 L-Tryptophanyl-tRNA(Trp) + 44 L-Valyl-tRNA(Val) + 40 L-Aspartyl-tRNA(Asp) + 54 L-Glutamyl-tRNA(Glu) => 2962 H+ + 2962 Phosphate + 1481 ADP + 1481 GDP + 23 tRNA(Tyr) + 48 tRNA(Ala) + 51 tRNA(Arg) + 26 tRNA(Asn) + 7 tRNA(Cys) + 24 tRNA(Gln) + 41 tRNA(Gly) + 13 tRNA(His) + 51 tRNA(Ile) + 67 tRNA(Leu) + 53 tRNA(Lys) + 13 tRNA(Met) + 39 tRNA(Phe) + 30 tRNA(Pro) + 74 tRNA(Ser) + 37 tRNA(Thr) + 5 tRNA(Trp) + 44 tRNA(Val) + 40 tRNA(Asp) + 54 tRNA (Glu) + PAS_chr3_0073_peptide  (cytoplasm)

15745. r_PAS_chr3_0082_peptide_translation
   1750 H2O + 875 ATP + 875 GTP + 14 L-Tyrosyl-tRNA(Tyr) + 56 L-Alanyl-tRNA(Ala) + 12 L-Arginyl-tRNA(Arg) + 19 L-Asparaginyl-tRNA(Asn) + 11 L-Glutaminyl-tRNA(Gln) + 38 Glycyl-tRNA(Gly) + 7 L-Histidyl-tRNA(His) + 32 L-Isoleucyl-tRNA(Ile) + 37 L-Leucyl-tRNA(Leu) + 34 L-Lysine-tRNA (Lys) + 4 L-Methionyl-tRNA (Met) + 13 L-Phenylalanyl-tRNA(Phe) + 19 L-Prolyl-tRNA(Pro) + 29 L-Seryl-tRNA(Ser) + 21 L-Threonyl-tRNA(Thr) + 5 L-Tryptophanyl-tRNA(Trp) + 31 L-Valyl-tRNA(Val) + 29 L-Aspartyl-tRNA(Asp) + 26 L-Glutamyl-tRNA(Glu) => 1750 H+ + 1750 Phosphate + 875 ADP + 875 GDP + 14 tRNA(Tyr) + 56 tRNA(Ala) + 12 tRNA(Arg) + 19 tRNA(Asn) + 11 tRNA(Gln) + 38 tRNA(Gly) + 7 tRNA(His) + 32 tRNA(Ile) + 37 tRNA(Leu) + 34 tRNA(Lys) + 4 tRNA(Met) + 13 tRNA(Phe) + 19 tRNA(Pro) + 29 tRNA(Ser) + 21 tRNA(Thr) + 5 tRNA(Trp) + 31 tRNA(Val) + 29 tRNA(Asp) + 26 tRNA (Glu) + PAS_chr3_0082_peptide  (cytoplasm)

15746. r_PAS_chr3_0085_peptide_translation
   2258 H2O + 1129 ATP + 1129 GTP + 15 L-Tyrosyl-tRNA(Tyr) + 51 L-Alanyl-tRNA(Ala) + 22 L-Arginyl-tRNA(Arg) + 22 L-Asparaginyl-tRNA(Asn) + 5 L-Cysteinyl-tRNA(Cys) + 14 L-Glutaminyl-tRNA(Gln) + 42 Glycyl-tRNA(Gly) + 17 L-Histidyl-tRNA(His) + 43 L-Isoleucyl-tRNA(Ile) + 53 L-Leucyl-tRNA(Leu) + 38 L-Lysine-tRNA (Lys) + 18 L-Methionyl-tRNA (Met) + 18 L-Phenylalanyl-tRNA(Phe) + 25 L-Prolyl-tRNA(Pro) + 37 L-Seryl-tRNA(Ser) + 33 L-Threonyl-tRNA(Thr) + L-Tryptophanyl-tRNA(Trp) + 43 L-Valyl-tRNA(Val) + 25 L-Aspartyl-tRNA(Asp) + 42 L-Glutamyl-tRNA(Glu) => 2258 H+ + 2258 Phosphate + 1129 ADP + 1129 GDP + 15 tRNA(Tyr) + 51 tRNA(Ala) + 22 tRNA(Arg) + 22 tRNA(Asn) + 5 tRNA(Cys) + 14 tRNA(Gln) + 42 tRNA(Gly) + 17 tRNA(His) + 43 tRNA(Ile) + 53 tRNA(Leu) + 38 tRNA(Lys) + 18 tRNA(Met) + 18 tRNA(Phe) + 25 tRNA(Pro) + 37 tRNA(Ser) + 33 tRNA(Thr) + tRNA(Trp) + 43 tRNA(Val) + 25 tRNA(Asp) + 42 tRNA (Glu) + PAS_chr3_0085_peptide  (cytoplasm)

15747. r_PAS_chr3_0095_peptide_translation
   2430 H2O + 1215 ATP + 1215 GTP + 27 L-Tyrosyl-tRNA(Tyr) + 32 L-Alanyl-tRNA(Ala) + 18 L-Arginyl-tRNA(Arg) + 38 L-Asparaginyl-tRNA(Asn) + 6 L-Cysteinyl-tRNA(Cys) + 25 L-Glutaminyl-tRNA(Gln) + 41 Glycyl-tRNA(Gly) + 19 L-Histidyl-tRNA(His) + 48 L-Isoleucyl-tRNA(Ile) + 54 L-Leucyl-tRNA(Leu) + 29 L-Lysine-tRNA (Lys) + 18 L-Methionyl-tRNA (Met) + 28 L-Phenylalanyl-tRNA(Phe) + 25 L-Prolyl-tRNA(Pro) + 48 L-Seryl-tRNA(Ser) + 33 L-Threonyl-tRNA(Thr) + 5 L-Tryptophanyl-tRNA(Trp) + 45 L-Valyl-tRNA(Val) + 34 L-Aspartyl-tRNA(Asp) + 34 L-Glutamyl-tRNA(Glu) => 2430 H+ + 2430 Phosphate + 1215 ADP + 1215 GDP + 27 tRNA(Tyr) + 32 tRNA(Ala) + 18 tRNA(Arg) + 38 tRNA(Asn) + 6 tRNA(Cys) + 25 tRNA(Gln) + 41 tRNA(Gly) + 19 tRNA(His) + 48 tRNA(Ile) + 54 tRNA(Leu) + 29 tRNA(Lys) + 18 tRNA(Met) + 28 tRNA(Phe) + 25 tRNA(Pro) + 48 tRNA(Ser) + 33 tRNA(Thr) + 5 tRNA(Trp) + 45 tRNA(Val) + 34 tRNA(Asp) + 34 tRNA (Glu) + PAS_chr3_0095_peptide  (cytoplasm)

15748. r_PAS_chr3_0099_peptide_translation
   1550 H2O + 775 ATP + 775 GTP + 13 L-Tyrosyl-tRNA(Tyr) + 31 L-Alanyl-tRNA(Ala) + 16 L-Arginyl-tRNA(Arg) + 19 L-Asparaginyl-tRNA(Asn) + 13 L-Glutaminyl-tRNA(Gln) + 30 Glycyl-tRNA(Gly) + 4 L-Histidyl-tRNA(His) + 26 L-Isoleucyl-tRNA(Ile) + 47 L-Leucyl-tRNA(Leu) + 28 L-Lysine-tRNA (Lys) + 7 L-Methionyl-tRNA (Met) + 15 L-Phenylalanyl-tRNA(Phe) + 15 L-Prolyl-tRNA(Pro) + 38 L-Seryl-tRNA(Ser) + 26 L-Threonyl-tRNA(Thr) + 2 L-Tryptophanyl-tRNA(Trp) + 24 L-Valyl-tRNA(Val) + 14 L-Aspartyl-tRNA(Asp) + 19 L-Glutamyl-tRNA(Glu) => 1550 H+ + 1550 Phosphate + 775 ADP + 775 GDP + 13 tRNA(Tyr) + 31 tRNA(Ala) + 16 tRNA(Arg) + 19 tRNA(Asn) + 13 tRNA(Gln) + 30 tRNA(Gly) + 4 tRNA(His) + 26 tRNA(Ile) + 47 tRNA(Leu) + 28 tRNA(Lys) + 7 tRNA(Met) + 15 tRNA(Phe) + 15 tRNA(Pro) + 38 tRNA(Ser) + 26 tRNA(Thr) + 2 tRNA(Trp) + 24 tRNA(Val) + 14 tRNA(Asp) + 19 tRNA (Glu) + PAS_chr3_0099_peptide  (cytoplasm)

15749. r_PAS_chr3_0100_peptide_translation
   1214 H2O + 607 ATP + 607 GTP + 15 L-Tyrosyl-tRNA(Tyr) + 17 L-Alanyl-tRNA(Ala) + 7 L-Arginyl-tRNA(Arg) + 10 L-Asparaginyl-tRNA(Asn) + 3 L-Cysteinyl-tRNA(Cys) + 14 L-Glutaminyl-tRNA(Gln) + 28 Glycyl-tRNA(Gly) + 5 L-Histidyl-tRNA(His) + 22 L-Isoleucyl-tRNA(Ile) + 27 L-Leucyl-tRNA(Leu) + 26 L-Lysine-tRNA (Lys) + 7 L-Methionyl-tRNA (Met) + 16 L-Phenylalanyl-tRNA(Phe) + 10 L-Prolyl-tRNA(Pro) + 30 L-Seryl-tRNA(Ser) + 20 L-Threonyl-tRNA(Thr) + 5 L-Tryptophanyl-tRNA(Trp) + 19 L-Valyl-tRNA(Val) + 9 L-Aspartyl-tRNA(Asp) + 13 L-Glutamyl-tRNA(Glu) => 1214 H+ + 1214 Phosphate + 607 ADP + 607 GDP + 15 tRNA(Tyr) + 17 tRNA(Ala) + 7 tRNA(Arg) + 10 tRNA(Asn) + 3 tRNA(Cys) + 14 tRNA(Gln) + 28 tRNA(Gly) + 5 tRNA(His) + 22 tRNA(Ile) + 27 tRNA(Leu) + 26 tRNA(Lys) + 7 tRNA(Met) + 16 tRNA(Phe) + 10 tRNA(Pro) + 30 tRNA(Ser) + 20 tRNA(Thr) + 5 tRNA(Trp) + 19 tRNA(Val) + 9 tRNA(Asp) + 13 tRNA (Glu) + PAS_chr3_0100_peptide  (cytoplasm)

15750. r_PAS_chr3_0104_peptide_translation
   734 H2O + 367 ATP + 367 GTP + 6 L-Tyrosyl-tRNA(Tyr) + 5 L-Alanyl-tRNA(Ala) + 9 L-Arginyl-tRNA(Arg) + 9 L-Asparaginyl-tRNA(Asn) + 3 L-Glutaminyl-tRNA(Gln) + 10 Glycyl-tRNA(Gly) + 16 L-Histidyl-tRNA(His) + 9 L-Isoleucyl-tRNA(Ile) + 13 L-Leucyl-tRNA(Leu) + 12 L-Lysine-tRNA (Lys) + 2 L-Methionyl-tRNA (Met) + 12 L-Phenylalanyl-tRNA(Phe) + 10 L-Prolyl-tRNA(Pro) + 13 L-Seryl-tRNA(Ser) + 14 L-Threonyl-tRNA(Thr) + 3 L-Tryptophanyl-tRNA(Trp) + 11 L-Valyl-tRNA(Val) + 14 L-Aspartyl-tRNA(Asp) + 12 L-Glutamyl-tRNA(Glu) => 734 H+ + 734 Phosphate + 367 ADP + 367 GDP + 6 tRNA(Tyr) + 5 tRNA(Ala) + 9 tRNA(Arg) + 9 tRNA(Asn) + 3 tRNA(Gln) + 10 tRNA(Gly) + 16 tRNA(His) + 9 tRNA(Ile) + 13 tRNA(Leu) + 12 tRNA(Lys) + 2 tRNA(Met) + 12 tRNA(Phe) + 10 tRNA(Pro) + 13 tRNA(Ser) + 14 tRNA(Thr) + 3 tRNA(Trp) + 11 tRNA(Val) + 14 tRNA(Asp) + 12 tRNA (Glu) + PAS_chr3_0104_peptide  (cytoplasm)

15751. r_PAS_chr3_0107_peptide_translation
   1982 H2O + 991 ATP + 991 GTP + 27 L-Tyrosyl-tRNA(Tyr) + 26 L-Alanyl-tRNA(Ala) + 13 L-Arginyl-tRNA(Arg) + 24 L-Asparaginyl-tRNA(Asn) + 4 L-Cysteinyl-tRNA(Cys) + 23 L-Glutaminyl-tRNA(Gln) + 32 Glycyl-tRNA(Gly) + 9 L-Histidyl-tRNA(His) + 16 L-Isoleucyl-tRNA(Ile) + 51 L-Leucyl-tRNA(Leu) + 40 L-Lysine-tRNA (Lys) + 14 L-Methionyl-tRNA (Met) + 29 L-Phenylalanyl-tRNA(Phe) + 24 L-Prolyl-tRNA(Pro) + 43 L-Seryl-tRNA(Ser) + 27 L-Threonyl-tRNA(Thr) + 8 L-Tryptophanyl-tRNA(Trp) + 29 L-Valyl-tRNA(Val) + 31 L-Aspartyl-tRNA(Asp) + 25 L-Glutamyl-tRNA(Glu) => 1982 H+ + 1982 Phosphate + 991 ADP + 991 GDP + 27 tRNA(Tyr) + 26 tRNA(Ala) + 13 tRNA(Arg) + 24 tRNA(Asn) + 4 tRNA(Cys) + 23 tRNA(Gln) + 32 tRNA(Gly) + 9 tRNA(His) + 16 tRNA(Ile) + 51 tRNA(Leu) + 40 tRNA(Lys) + 14 tRNA(Met) + 29 tRNA(Phe) + 24 tRNA(Pro) + 43 tRNA(Ser) + 27 tRNA(Thr) + 8 tRNA(Trp) + 29 tRNA(Val) + 31 tRNA(Asp) + 25 tRNA (Glu) + PAS_chr3_0107_peptide  (cytoplasm)

15752. r_PAS_chr3_0124_peptide_translation
   1974 H2O + 987 ATP + 987 GTP + 22 L-Tyrosyl-tRNA(Tyr) + 34 L-Alanyl-tRNA(Ala) + 23 L-Arginyl-tRNA(Arg) + 22 L-Asparaginyl-tRNA(Asn) + 9 L-Cysteinyl-tRNA(Cys) + 11 L-Glutaminyl-tRNA(Gln) + 34 Glycyl-tRNA(Gly) + 9 L-Histidyl-tRNA(His) + 34 L-Isoleucyl-tRNA(Ile) + 60 L-Leucyl-tRNA(Leu) + 32 L-Lysine-tRNA (Lys) + 11 L-Methionyl-tRNA (Met) + 19 L-Phenylalanyl-tRNA(Phe) + 24 L-Prolyl-tRNA(Pro) + 25 L-Seryl-tRNA(Ser) + 20 L-Threonyl-tRNA(Thr) + 5 L-Tryptophanyl-tRNA(Trp) + 38 L-Valyl-tRNA(Val) + 34 L-Aspartyl-tRNA(Asp) + 27 L-Glutamyl-tRNA(Glu) => 1974 H+ + 1974 Phosphate + 987 ADP + 987 GDP + 22 tRNA(Tyr) + 34 tRNA(Ala) + 23 tRNA(Arg) + 22 tRNA(Asn) + 9 tRNA(Cys) + 11 tRNA(Gln) + 34 tRNA(Gly) + 9 tRNA(His) + 34 tRNA(Ile) + 60 tRNA(Leu) + 32 tRNA(Lys) + 11 tRNA(Met) + 19 tRNA(Phe) + 24 tRNA(Pro) + 25 tRNA(Ser) + 20 tRNA(Thr) + 5 tRNA(Trp) + 38 tRNA(Val) + 34 tRNA(Asp) + 27 tRNA (Glu) + PAS_chr3_0124_peptide  (cytoplasm)

15753. r_PAS_chr3_0141_peptide_translation
   2358 H2O + 1179 ATP + 1179 GTP + 23 L-Tyrosyl-tRNA(Tyr) + 56 L-Alanyl-tRNA(Ala) + 18 L-Arginyl-tRNA(Arg) + 24 L-Asparaginyl-tRNA(Asn) + 12 L-Cysteinyl-tRNA(Cys) + 19 L-Glutaminyl-tRNA(Gln) + 51 Glycyl-tRNA(Gly) + 13 L-Histidyl-tRNA(His) + 45 L-Isoleucyl-tRNA(Ile) + 61 L-Leucyl-tRNA(Leu) + 27 L-Lysine-tRNA (Lys) + 16 L-Methionyl-tRNA (Met) + 29 L-Phenylalanyl-tRNA(Phe) + 18 L-Prolyl-tRNA(Pro) + 34 L-Seryl-tRNA(Ser) + 34 L-Threonyl-tRNA(Thr) + 10 L-Tryptophanyl-tRNA(Trp) + 42 L-Valyl-tRNA(Val) + 24 L-Aspartyl-tRNA(Asp) + 33 L-Glutamyl-tRNA(Glu) => 2358 H+ + 2358 Phosphate + 1179 ADP + 1179 GDP + 23 tRNA(Tyr) + 56 tRNA(Ala) + 18 tRNA(Arg) + 24 tRNA(Asn) + 12 tRNA(Cys) + 19 tRNA(Gln) + 51 tRNA(Gly) + 13 tRNA(His) + 45 tRNA(Ile) + 61 tRNA(Leu) + 27 tRNA(Lys) + 16 tRNA(Met) + 29 tRNA(Phe) + 18 tRNA(Pro) + 34 tRNA(Ser) + 34 tRNA(Thr) + 10 tRNA(Trp) + 42 tRNA(Val) + 24 tRNA(Asp) + 33 tRNA (Glu) + PAS_chr3_0141_peptide  (cytoplasm)

15754. r_PAS_chr3_0144_peptide_translation
   2362 H2O + 1181 ATP + 1181 GTP + 17 L-Tyrosyl-tRNA(Tyr) + 43 L-Alanyl-tRNA(Ala) + 26 L-Arginyl-tRNA(Arg) + 32 L-Asparaginyl-tRNA(Asn) + 9 L-Cysteinyl-tRNA(Cys) + 26 L-Glutaminyl-tRNA(Gln) + 29 Glycyl-tRNA(Gly) + 8 L-Histidyl-tRNA(His) + 43 L-Isoleucyl-tRNA(Ile) + 59 L-Leucyl-tRNA(Leu) + 39 L-Lysine-tRNA (Lys) + 13 L-Methionyl-tRNA (Met) + 27 L-Phenylalanyl-tRNA(Phe) + 32 L-Prolyl-tRNA(Pro) + 31 L-Seryl-tRNA(Ser) + 41 L-Threonyl-tRNA(Thr) + 4 L-Tryptophanyl-tRNA(Trp) + 35 L-Valyl-tRNA(Val) + 36 L-Aspartyl-tRNA(Asp) + 40 L-Glutamyl-tRNA(Glu) => 2362 H+ + 2362 Phosphate + 1181 ADP + 1181 GDP + 17 tRNA(Tyr) + 43 tRNA(Ala) + 26 tRNA(Arg) + 32 tRNA(Asn) + 9 tRNA(Cys) + 26 tRNA(Gln) + 29 tRNA(Gly) + 8 tRNA(His) + 43 tRNA(Ile) + 59 tRNA(Leu) + 39 tRNA(Lys) + 13 tRNA(Met) + 27 tRNA(Phe) + 32 tRNA(Pro) + 31 tRNA(Ser) + 41 tRNA(Thr) + 4 tRNA(Trp) + 35 tRNA(Val) + 36 tRNA(Asp) + 40 tRNA (Glu) + PAS_chr3_0144_peptide  (cytoplasm)

15755. r_PAS_chr3_0156_peptide_translation
   978 H2O + 489 ATP + 489 GTP + 4 L-Tyrosyl-tRNA(Tyr) + 16 L-Alanyl-tRNA(Ala) + 11 L-Arginyl-tRNA(Arg) + 7 L-Asparaginyl-tRNA(Asn) + 2 L-Cysteinyl-tRNA(Cys) + 7 L-Glutaminyl-tRNA(Gln) + 17 Glycyl-tRNA(Gly) + 6 L-Histidyl-tRNA(His) + 22 L-Isoleucyl-tRNA(Ile) + 29 L-Leucyl-tRNA(Leu) + 15 L-Lysine-tRNA (Lys) + 5 L-Methionyl-tRNA (Met) + 7 L-Phenylalanyl-tRNA(Phe) + 15 L-Prolyl-tRNA(Pro) + 17 L-Seryl-tRNA(Ser) + 13 L-Threonyl-tRNA(Thr) + 3 L-Tryptophanyl-tRNA(Trp) + 23 L-Valyl-tRNA(Val) + 13 L-Aspartyl-tRNA(Asp) + 12 L-Glutamyl-tRNA(Glu) => 978 H+ + 978 Phosphate + 489 ADP + 489 GDP + 4 tRNA(Tyr) + 16 tRNA(Ala) + 11 tRNA(Arg) + 7 tRNA(Asn) + 2 tRNA(Cys) + 7 tRNA(Gln) + 17 tRNA(Gly) + 6 tRNA(His) + 22 tRNA(Ile) + 29 tRNA(Leu) + 15 tRNA(Lys) + 5 tRNA(Met) + 7 tRNA(Phe) + 15 tRNA(Pro) + 17 tRNA(Ser) + 13 tRNA(Thr) + 3 tRNA(Trp) + 23 tRNA(Val) + 13 tRNA(Asp) + 12 tRNA (Glu) + PAS_chr3_0156_peptide  (cytoplasm)

15756. r_PAS_chr3_0157_peptide_translation
   862 H2O + 431 ATP + 431 GTP + 7 L-Tyrosyl-tRNA(Tyr) + 8 L-Alanyl-tRNA(Ala) + 19 L-Arginyl-tRNA(Arg) + 10 L-Asparaginyl-tRNA(Asn) + 4 L-Cysteinyl-tRNA(Cys) + 11 L-Glutaminyl-tRNA(Gln) + 9 Glycyl-tRNA(Gly) + 3 L-Histidyl-tRNA(His) + 18 L-Isoleucyl-tRNA(Ile) + 18 L-Leucyl-tRNA(Leu) + 13 L-Lysine-tRNA (Lys) + 8 L-Methionyl-tRNA (Met) + 9 L-Phenylalanyl-tRNA(Phe) + 10 L-Prolyl-tRNA(Pro) + 19 L-Seryl-tRNA(Ser) + 10 L-Threonyl-tRNA(Thr) + 2 L-Tryptophanyl-tRNA(Trp) + 10 L-Valyl-tRNA(Val) + 9 L-Aspartyl-tRNA(Asp) + 18 L-Glutamyl-tRNA(Glu) => 862 H+ + 862 Phosphate + 431 ADP + 431 GDP + 7 tRNA(Tyr) + 8 tRNA(Ala) + 19 tRNA(Arg) + 10 tRNA(Asn) + 4 tRNA(Cys) + 11 tRNA(Gln) + 9 tRNA(Gly) + 3 tRNA(His) + 18 tRNA(Ile) + 18 tRNA(Leu) + 13 tRNA(Lys) + 8 tRNA(Met) + 9 tRNA(Phe) + 10 tRNA(Pro) + 19 tRNA(Ser) + 10 tRNA(Thr) + 2 tRNA(Trp) + 10 tRNA(Val) + 9 tRNA(Asp) + 18 tRNA (Glu) + PAS_chr3_0157_peptide  (cytoplasm)

15757. r_PAS_chr3_0165_peptide_translation
   1634 H2O + 817 ATP + 817 GTP + 11 L-Tyrosyl-tRNA(Tyr) + 24 L-Alanyl-tRNA(Ala) + 13 L-Arginyl-tRNA(Arg) + 7 L-Asparaginyl-tRNA(Asn) + 3 L-Cysteinyl-tRNA(Cys) + 21 L-Glutaminyl-tRNA(Gln) + 22 Glycyl-tRNA(Gly) + 11 L-Histidyl-tRNA(His) + 26 L-Isoleucyl-tRNA(Ile) + 28 L-Leucyl-tRNA(Leu) + 37 L-Lysine-tRNA (Lys) + 10 L-Methionyl-tRNA (Met) + 34 L-Phenylalanyl-tRNA(Phe) + 21 L-Prolyl-tRNA(Pro) + 29 L-Seryl-tRNA(Ser) + 27 L-Threonyl-tRNA(Thr) + 2 L-Tryptophanyl-tRNA(Trp) + 24 L-Valyl-tRNA(Val) + 36 L-Aspartyl-tRNA(Asp) + 22 L-Glutamyl-tRNA(Glu) => 1634 H+ + 1634 Phosphate + 817 ADP + 817 GDP + 11 tRNA(Tyr) + 24 tRNA(Ala) + 13 tRNA(Arg) + 7 tRNA(Asn) + 3 tRNA(Cys) + 21 tRNA(Gln) + 22 tRNA(Gly) + 11 tRNA(His) + 26 tRNA(Ile) + 28 tRNA(Leu) + 37 tRNA(Lys) + 10 tRNA(Met) + 34 tRNA(Phe) + 21 tRNA(Pro) + 29 tRNA(Ser) + 27 tRNA(Thr) + 2 tRNA(Trp) + 24 tRNA(Val) + 36 tRNA(Asp) + 22 tRNA (Glu) + PAS_chr3_0165_peptide  (cytoplasm)

15758. r_PAS_chr3_0166_peptide_translation
   2634 H2O + 1317 ATP + 1317 GTP + 27 L-Tyrosyl-tRNA(Tyr) + 47 L-Alanyl-tRNA(Ala) + 30 L-Arginyl-tRNA(Arg) + 26 L-Asparaginyl-tRNA(Asn) + 2 L-Cysteinyl-tRNA(Cys) + 28 L-Glutaminyl-tRNA(Gln) + 41 Glycyl-tRNA(Gly) + 13 L-Histidyl-tRNA(His) + 41 L-Isoleucyl-tRNA(Ile) + 77 L-Leucyl-tRNA(Leu) + 51 L-Lysine-tRNA (Lys) + 19 L-Methionyl-tRNA (Met) + 33 L-Phenylalanyl-tRNA(Phe) + 26 L-Prolyl-tRNA(Pro) + 37 L-Seryl-tRNA(Ser) + 32 L-Threonyl-tRNA(Thr) + 7 L-Tryptophanyl-tRNA(Trp) + 38 L-Valyl-tRNA(Val) + 37 L-Aspartyl-tRNA(Asp) + 46 L-Glutamyl-tRNA(Glu) => 2634 H+ + 2634 Phosphate + 1317 ADP + 1317 GDP + 27 tRNA(Tyr) + 47 tRNA(Ala) + 30 tRNA(Arg) + 26 tRNA(Asn) + 2 tRNA(Cys) + 28 tRNA(Gln) + 41 tRNA(Gly) + 13 tRNA(His) + 41 tRNA(Ile) + 77 tRNA(Leu) + 51 tRNA(Lys) + 19 tRNA(Met) + 33 tRNA(Phe) + 26 tRNA(Pro) + 37 tRNA(Ser) + 32 tRNA(Thr) + 7 tRNA(Trp) + 38 tRNA(Val) + 37 tRNA(Asp) + 46 tRNA (Glu) + PAS_chr3_0166_peptide  (cytoplasm)

15759. r_PAS_chr3_0167_peptide_translation
   830 H2O + 415 ATP + 415 GTP + 5 L-Tyrosyl-tRNA(Tyr) + 16 L-Alanyl-tRNA(Ala) + 15 L-Arginyl-tRNA(Arg) + 7 L-Asparaginyl-tRNA(Asn) + 5 L-Cysteinyl-tRNA(Cys) + 7 L-Glutaminyl-tRNA(Gln) + 14 Glycyl-tRNA(Gly) + 4 L-Histidyl-tRNA(His) + 13 L-Isoleucyl-tRNA(Ile) + 21 L-Leucyl-tRNA(Leu) + 9 L-Lysine-tRNA (Lys) + 9 L-Methionyl-tRNA (Met) + 4 L-Phenylalanyl-tRNA(Phe) + 9 L-Prolyl-tRNA(Pro) + 10 L-Seryl-tRNA(Ser) + 14 L-Threonyl-tRNA(Thr) + 13 L-Valyl-tRNA(Val) + 15 L-Aspartyl-tRNA(Asp) + 17 L-Glutamyl-tRNA(Glu) => 830 H+ + 830 Phosphate + 415 ADP + 415 GDP + 5 tRNA(Tyr) + 16 tRNA(Ala) + 15 tRNA(Arg) + 7 tRNA(Asn) + 5 tRNA(Cys) + 7 tRNA(Gln) + 14 tRNA(Gly) + 4 tRNA(His) + 13 tRNA(Ile) + 21 tRNA(Leu) + 9 tRNA(Lys) + 9 tRNA(Met) + 4 tRNA(Phe) + 9 tRNA(Pro) + 10 tRNA(Ser) + 14 tRNA(Thr) + 13 tRNA(Val) + 15 tRNA(Asp) + 17 tRNA (Glu) + PAS_chr3_0167_peptide  (cytoplasm)

15760. r_PAS_chr3_0169_peptide_translation
   1262 H2O + 631 ATP + 631 GTP + 9 L-Tyrosyl-tRNA(Tyr) + 12 L-Alanyl-tRNA(Ala) + 17 L-Arginyl-tRNA(Arg) + 16 L-Asparaginyl-tRNA(Asn) + 3 L-Cysteinyl-tRNA(Cys) + 14 L-Glutaminyl-tRNA(Gln) + 19 Glycyl-tRNA(Gly) + 12 L-Histidyl-tRNA(His) + 20 L-Isoleucyl-tRNA(Ile) + 35 L-Leucyl-tRNA(Leu) + 22 L-Lysine-tRNA (Lys) + 10 L-Methionyl-tRNA (Met) + 11 L-Phenylalanyl-tRNA(Phe) + 12 L-Prolyl-tRNA(Pro) + 13 L-Seryl-tRNA(Ser) + 15 L-Threonyl-tRNA(Thr) + 7 L-Tryptophanyl-tRNA(Trp) + 23 L-Valyl-tRNA(Val) + 20 L-Aspartyl-tRNA(Asp) + 25 L-Glutamyl-tRNA(Glu) => 1262 H+ + 1262 Phosphate + 631 ADP + 631 GDP + 9 tRNA(Tyr) + 12 tRNA(Ala) + 17 tRNA(Arg) + 16 tRNA(Asn) + 3 tRNA(Cys) + 14 tRNA(Gln) + 19 tRNA(Gly) + 12 tRNA(His) + 20 tRNA(Ile) + 35 tRNA(Leu) + 22 tRNA(Lys) + 10 tRNA(Met) + 11 tRNA(Phe) + 12 tRNA(Pro) + 13 tRNA(Ser) + 15 tRNA(Thr) + 7 tRNA(Trp) + 23 tRNA(Val) + 20 tRNA(Asp) + 25 tRNA (Glu) + PAS_chr3_0169_peptide  (cytoplasm)